One subsystem of AGORA2 Staphylococcus aureus M0408, a genome-scale metabolic model of Staphylococcus aureus M0408, version 2.01: 3 reactions and 8 genes.

reaction | equation | compartment | EC | gene rule | PMID
Superoxide Dismutase | 2 proton + 2 superoxide → Hydrogen peroxide + O2 | cytosol | 1.15.1.1 | (SYY_RS12535 or SYY_RS07380) or (SYY_RS07380 or SYY_RS12535) | -
hydrogen peroxide reductase (thioredoxin) | Hydrogen peroxide + Reduced thioredoxin → 2 Water + Oxidized thioredoxin | cytosol | 1.11.1.7 | SYY_RS10195 or SYY_RS14740 or SYY_RS15970 or SYY_RS16025 or SYY_RS08695 | -
Hydrogen-Peroxide:Hydrogen-Peroxide Oxidoreductase Ec:1.11.1.6 | 2 Hydrogen peroxide → 2 Water + O2 | cytosol | 1.11.1.6 | SYY_RS13750 | -

Subsystem: ROS detoxification